Porphyrin metabolism - Aeromonas salmonicida O23A
KEGG pathway aeo00860
Organism: Aeromonas salmonicida O23A (Prokaryotes > Bacteria > other Gammaproteobacteria > Aeromonas)
Projected from a reference pathway through KEGG orthologs, so not all of it need apply to this organism.
Class: Metabolism > Metabolism of cofactors and vitamins

Porphyrins are a group of chemical compounds with the backbone ring structure consisting of four linked pyrrole units. Metal complexes of porphyrins, as well as those of corrinoids with the one-carbon shorter ring structure, play important biological roles. They include iron-containing heme, magnesium-containing chlorophyll, nickel-containing coenzyme F430 and cobalt-containing cobamide (such as vitamin B12 coenzyme) as shown in this map.

Heme biosynthesis, plants and bacteria, glutamate => heme (module M00121, complete in this genome)
1. L-Glutamate => L-Glutamyl-tRNA(Glu). tRNA(Glu) + L-Glutamate + ATP <=> L-Glutamyl-tRNA(Glu) + Diphosphate + AMP (R05578, EC 6.1.1.17). Catalysed by glutamyl-tRNA synthetase: O23A_p0037.
2. L-Glutamyl-tRNA(Glu) => (S)-4-Amino-5-oxopentanoate. L-Glutamyl-tRNA(Glu) + NADPH + H+ <=> (S)-4-Amino-5-oxopentanoate + tRNA(Glu) + NADP+ (R04109, EC 1.2.1.70). Catalysed by glutamyl-tRNA reductase: O23A_p0331.
3. (S)-4-Amino-5-oxopentanoate => 5-Aminolevulinate. 5-Aminolevulinate <=> (S)-4-Amino-5-oxopentanoate (R02272, EC 5.4.3.8). Catalysed by glutamate-1-semialdehyde 2,1-aminomutase: O23A_p2801.
4. 5-Aminolevulinate => Porphobilinogen. 2 5-Aminolevulinate <=> Porphobilinogen + 2 H2O (R00036, EC 4.2.1.24). Catalysed by porphobilinogen synthase: O23A_p3697.
5. Porphobilinogen => Hydroxymethylbilane. 4 Porphobilinogen + H2O <=> Hydroxymethylbilane + 4 Ammonia (R00084, EC 2.5.1.61). Catalysed by hydroxymethylbilane synthase: O23A_p4130.
6. Hydroxymethylbilane => Uroporphyrinogen III. Hydroxymethylbilane <=> Uroporphyrinogen III + H2O (R03165, EC 4.2.1.75). Catalysed by uroporphyrinogen-III synthase: O23A_p4129.
7. Uroporphyrinogen III => Coproporphyrinogen III. Uroporphyrinogen III <=> Coproporphyrinogen III + 4 CO2 (R03197, EC 4.1.1.37). Catalysed by uroporphyrinogen decarboxylase: O23A_p2831.
8. Coproporphyrinogen III => Protoporphyrinogen IX. Coproporphyrinogen III + Oxygen <=> Protoporphyrinogen IX + 2 CO2 + 2 H2O (R03220, EC 1.3.3.3). Catalysed by coproporphyrinogen III oxidase: O23A_p3444. Alternatively: Coproporphyrinogen III + 2 S-Adenosyl-L-methionine <=> Protoporphyrinogen IX + 2 CO2 + 2 L-Methionine + 2 5'-Deoxyadenosine (R06895, EC 1.3.98.3). Catalysed by oxygen-independent coproporphyrinogen III oxidase: O23A_p3435.
9. Protoporphyrinogen IX => Protoporphyrin. Protoporphyrinogen IX + 3 Quinone <=> Protoporphyrin + 3 Hydroquinone (R09489, EC 1.3.5.3). Catalysed by menaquinone-dependent protoporphyrinogen oxidase: O23A_p3758.
10. Protoporphyrin => Heme. Protoporphyrin + Fe2+ <=> Heme + 2 H+ (R00310, EC 4.98.1.1). Catalysed by protoporphyrin/coproporphyrin ferrochelatase: O23A_p1117.

Siroheme biosynthesis, glutamyl-tRNA => siroheme (module M00846, complete in this genome)
1. L-Glutamyl-tRNA(Glu) => (S)-4-Amino-5-oxopentanoate. Reaction R04109 (O23A_p0331), as in step 2 of module M00121.
2. (S)-4-Amino-5-oxopentanoate => 5-Aminolevulinate. Reaction R02272 (O23A_p2801), as in step 3 of module M00121.
3. 5-Aminolevulinate => Porphobilinogen. Reaction R00036 (O23A_p3697), as in step 4 of module M00121.
4. Porphobilinogen => Hydroxymethylbilane. Reaction R00084 (O23A_p4130), as in step 5 of module M00121.
5. Hydroxymethylbilane => Uroporphyrinogen III. Reaction R03165 (O23A_p4129), as in step 6 of module M00121.
6. Uroporphyrinogen III => Precorrin 2. 2 S-Adenosyl-L-methionine + Uroporphyrinogen III <=> 2 S-Adenosyl-L-homocysteine + Precorrin 2 (R03194, EC 2.1.1.107). Catalysed by uroporphyrin-III C-methyltransferase / precorrin-2 dehydrogenase / sirohydrochlorin ferrochelatase: O23A_p3894, O23A_p4424; uroporphyrin-III C-methyltransferase: O23A_p0068; uroporphyrin-III C-methyltransferase: O23A_p4128.
7. Precorrin 2 => Sirohydrochlorin. Precorrin 2 + NAD+ <=> Sirohydrochlorin + NADH + H+ (R03947, EC 1.3.1.76). Catalysed by uroporphyrin-III C-methyltransferase / precorrin-2 dehydrogenase / sirohydrochlorin ferrochelatase: O23A_p3894, O23A_p4424.
8. Sirohydrochlorin => Siroheme. Siroheme + 2 H+ <=> Fe2+ + Sirohydrochlorin (R02864, EC 4.99.1.4). Catalysed by uroporphyrin-III C-methyltransferase / precorrin-2 dehydrogenase / sirohydrochlorin ferrochelatase: O23A_p3894, O23A_p4424.

Further reactions
- Cob(II)yrinate a,c diamide => Adenosyl cobyrinate a,c diamide. 2 ATP + 2 Cob(II)yrinate a,c diamide + [Reduced NADPH---hemoprotein reductase] <=> 2 Triphosphate + 2 Adenosyl cobyrinate a,c diamide + [Oxidized NADPH---hemoprotein reductase] (R12184, EC 2.5.1.17). Catalysed by cob(I)alamin adenosyltransferase: O23A_p1065, O23A_p3831.
- Adenosyl cobyrinate hexaamide => Adenosyl cobinamide. ATP + Adenosyl cobyrinate hexaamide + (R)-1-Aminopropan-2-ol <=> ADP + Orthophosphate + Adenosyl cobinamide (R07302, EC 6.3.1.10). Catalysed by adenosylcobinamide-phosphate synthase: O23A_p1852.
- Adenosyl cobyrinate hexaamide => Adenosyl cobinamide phosphate. Adenosyl cobyrinate hexaamide + D-1-Aminopropan-2-ol O-phosphate + ATP <=> Adenosyl cobinamide phosphate + ADP + Orthophosphate (R06529, EC 6.3.1.10). Catalysed by adenosylcobinamide-phosphate synthase: O23A_p1852.
- Coproporphyrin III => Fe-coproporphyrin III. Fe-coproporphyrin III + 2 H+ <=> Coproporphyrin III + Fe2+ (R11329, EC 4.99.1.9). Catalysed by protoporphyrin/coproporphyrin ferrochelatase: O23A_p1117.
- Cob(I)yrinate a,c diamide => Adenosyl cobyrinate a,c diamide. Cob(I)yrinate a,c diamide + ATP <=> Adenosyl cobyrinate a,c diamide + Triphosphate (R05220, EC 2.5.1.17). Catalysed by cob(I)alamin adenosyltransferase: O23A_p1065, O23A_p3831.
- Uroporphyrinogen I => Coproporphyrinogen I. Uroporphyrinogen I <=> Coproporphyrinogen I + 4 CO2 (R04972, EC 4.1.1.37). Catalysed by uroporphyrinogen decarboxylase: O23A_p2831.
- Fe2+ => Fe3+. Oxygen + 4 Fe2+ + 4 H+ <=> 4 Fe3+ + 2 H2O (R00078, EC 1.16.3.1). Catalysed by bacterioferritin: O23A_p3182.
- Heme => Heme O. Heme + H2O + trans,trans-Farnesyl diphosphate <=> Heme O + Diphosphate (R07411, EC 2.5.1.141). Catalysed by heme o synthase: O23A_p2226.
- Heme => Biliverdin-IX-delta + Fe2+. Heme + 3 Reduced acceptor + 3 Oxygen <=> Biliverdin-IX-delta + CO + Fe2+ + 3 Acceptor + 3 H2O (R11816, EC 1.14.99.58). Catalysed by heme oxygenase (biliverdin-IX-beta and delta-forming): O23A_p2700.
- Heme => Biliverdin-IX-beta + Fe2+. Heme + 3 Reduced acceptor + 3 Oxygen <=> Biliverdin-IX-beta + CO + Fe2+ + 3 Acceptor + 3 H2O (R11817, EC 1.14.99.58). Catalysed by heme oxygenase (biliverdin-IX-beta and delta-forming): O23A_p2700.
- Cob(I)alamin => Cobamide coenzyme. ATP + Cob(I)alamin <=> Triphosphate + Cobamide coenzyme (R01492, EC 2.5.1.17). Catalysed by cob(I)alamin adenosyltransferase: O23A_p1065, O23A_p3831.
- Cobinamide => Adenosyl cobinamide. ATP + Cobinamide <=> Triphosphate + Adenosyl cobinamide (R07268, EC 2.5.1.17). Catalysed by cob(I)alamin adenosyltransferase: O23A_p1065, O23A_p3831.

Modules complete in this genome
- Heme biosynthesis, plants and bacteria, glutamate => heme (M00121)
- Siroheme biosynthesis, glutamyl-tRNA => siroheme (M00846)
